Pyrimidine synthesis in Bacillus cereus VD133
Subsystem of AGORA2 Bacillus cereus VD133, a genome-scale metabolic model of Bacillus cereus VD133, version 2.01. It holds 21 reactions and 20 genes.

1. Carbamoyl-Phosphate Synthase (Glutamine-Hydrolysing) (CBPS), EC 6.3.5.5
   2 ATP + L-glutamine + H2O + Bicarbonate → 2 ADP + Carbamoyl phosphate + L-glutamate + 2 H+ + phosphate  (cytosol)
   Genes: 1053233.3.4155_1.peg or 1053233.3.4156_4.peg

2. aspartate carbamoyltransferase (ASPCT), EC 2.1.3.2
   L-aspartate + Carbamoyl phosphate → N-Carbamoyl-L-aspartate + H+ + phosphate  (cytosol)
   Genes: 1053233.3.4158_5.peg

3. Dihydroorotase (DHORTS), EC 3.5.2.3
   (S)-dihydroorotate + H2O ⇌ N-Carbamoyl-L-aspartate + H+  (cytosol)
   Genes: 1053233.3.4157_6.peg

4. CTP Synthase (Glutamine) (CTPS2), EC 6.3.4.2
   ATP + L-glutamine + H2O + UTP → ADP + CTP + L-glutamate + 2 H+ + phosphate  (cytosol)
   Genes: 1053233.3.3580_19.peg

5. Orotidine-5-phosphate pyrophosphate phosphoribosyltransferase (OROTPT), EC 2.4.2.10
   Orotate + 5-Phospho-alpha-D-ribose 1-diphosphate → Orotidine 5-phosphate + Diphosphate  (cytosol)
   Genes: 1053233.3.4151_13.peg

6. Orotidine-5-Phosphate Decarboxylase (OMPDC), EC 4.1.1.23
   H+ + Orotidine 5-phosphate → CO2 + UMP  (cytosol)
   Genes: 1053233.3.4152_14.peg

7. Uridine Kinase (ATP:Uridine) (URIK1), EC 2.7.1.213, 2.7.1.48
   ATP + Uridine → ADP + H+ + UMP  (cytosol)
   Genes: IIU_RS30980 or (WP_001080555.1 or IIU_RS12665 or IIU_RS12335 or WP_000106112.1 or WP_016111787.1)

8. cytidine kinase (dCTP:Cytidine) (URIK10), EC 2.7.1.48
   Cytidine + dCTP → CMP + dCDP + H+  (cytosol)
   Genes: IIU_RS30980

9. cytidine kinase (dUTP:Cytidine) (URIK11), EC 2.7.1.48
   Cytidine + dUTP → CMP + dUDP + H+  (cytosol)
   Genes: IIU_RS30980

10. cytidine kinase (dATP:Cytidine) (URIK12), EC 2.7.1.48
   Cytidine + dATP → CMP + dADP + H+  (cytosol)
   Genes: IIU_RS30980

11. cytidine kinase (dGTP:Cytidine) (URIK13), EC 2.7.1.48
   Cytidine + dGTP → CMP + dGDP + H+  (cytosol)
   Genes: IIU_RS30980

12. cytidine kinase (dTTP:Cytidine) (URIK14), EC 2.7.1.48
   Cytidine + dTTP → CMP + dTDP + H+  (cytosol)
   Genes: IIU_RS30980

13. uridine kinase (GTP:Uridine) (URIK2), EC 2.7.1.48
   GTP + Uridine → GDP + H+ + UMP  (cytosol)
   Genes: IIU_RS30980 or (IIU_RS12335 or IIU_RS12665 or WP_001080555.1 or WP_016111787.1 or WP_000106112.1)

14. uridine kinase (ITP:Uridine) (URIK3), EC 2.7.1.48
   ITP(3-) + Uridine → H+ + IDP(3-) + UMP  (cytosol)
   Genes: IIU_RS30980 or (WP_000106112.1 or WP_016111787.1 or WP_001080555.1 or IIU_RS12665 or IIU_RS12335)

15. uridine kinase (UTP:Uridine) (URIK4), EC 2.7.1.48
   Uridine + UTP → H+ + UDP + UMP  (cytosol)
   Genes: IIU_RS30980

16. uridine kinase (dCTP:Uridine) (URIK5), EC 2.7.1.48
   dCTP + Uridine → dCDP + H+ + UMP  (cytosol)
   Genes: IIU_RS30980

17. uridine kinase (dUTP:Uridine) (URIK6), EC 2.7.1.48
   dUTP + Uridine → dUDP + H+ + UMP  (cytosol)
   Genes: IIU_RS30980

18. uridine kinase (dATP:Uridine) (URIK7), EC 2.7.1.48
   dATP + Uridine → dADP + H+ + UMP  (cytosol)
   Genes: IIU_RS30980

19. uridine kinase (dGTP:Uridine) (URIK8), EC 2.7.1.48
   dGTP + Uridine → dGDP + H+ + UMP  (cytosol)
   Genes: IIU_RS30980

20. uridine kinase (dTTP:Uridine) (URIK9), EC 2.7.1.48
   dTTP + Uridine → dTDP + H+ + UMP  (cytosol)
   Genes: IIU_RS30980

21. yUMP synthetase (YUMPS), EC 4.2.1.70
   alpha-D-Ribose 5-phosphate + uracil ⇌ H2O + Pseudouridine 5-phosphate  (cytosol)
   Genes: (IIU_RS22665 and (IIU_RS15895 or IIU_RS24480)) or (unknown gene and IIU_RS23075 and unknown genes and (WP_000440556.1 or IIU_RS04785) and IIU_RS16745)

Genes: 1053233.3.4158_5.peg, 1053233.3.4155_1.peg, 1053233.3.4156_4.peg, 1053233.3.3580_19.peg, 1053233.3.4157_6.peg, 1053233.3.4152_14.peg, 1053233.3.4151_13.peg, IIU_RS30980, WP_001080555.1, IIU_RS12665, IIU_RS12335, WP_000106112.1, WP_016111787.1, IIU_RS22665, IIU_RS15895, IIU_RS24480, IIU_RS23075, WP_000440556.1, IIU_RS04785, IIU_RS16745